Folate Metabolism in Komagataella phaffii GS115
Subsystem of P. pastoris model iMT1026 v3 (Ampholyt/ppa-yli-comparison), a genome-scale metabolic model of Komagataella phaffii GS115. It holds 31 reactions and 19 genes.

1. Dihydroneopterin monophosphate dephosphorylase (DNMPPA), EC 3.6.1, 3.6.1.-
   H2O + Dihydroneopterin monophosphate → Phosphate + Dihydroneopterin  (cytosol)
   Genes: PAS_chr4_0405

2. dihydrofolate reductase, mitochondrial (DHFRim), EC 1.5.1.3
   H+ + NADPH + 7,8-Dihydrofolate → NADP + Tetrahydrofolate  (mitochondria)
   Genes: PAS_chr1-4_0697

3. formate-tetrahydrofolate ligase, mitochondrial irreversible (FTHFLmi), EC 6.3.4.3
   ATP + Tetrahydrofolate + Formate → Phosphate + ADP + 10-Formyltetrahydrofolate  (mitochondria)
   Genes: PAS_chr1-4_0632

4. methenyltetrahydrifikate cyclohydrolase, mitochondrial (MTHFCm), EC 3.5.4.9
   H2O + 5,10-Methenyltetrahydrofolate ⇌ H+ + 10-Formyltetrahydrofolate  (mitochondria)
   Genes: PAS_chr1-4_0632

5. GTP 8,9-hydrolase (GTP89H), EC 3.5.4.16
   H2O + H+ + GTP → Formamidopyrimidine nucleoside triphosphate  (cytosol)
   Genes: PAS_chr1-1_0062

6. formamidopyrimidine nucleoside triphosphate amidohydrolase (FAPTPAH), EC 3.5.4.16
   H2O + Formamidopyrimidine nucleoside triphosphate → 2 H+ + Formate + 2,5-Diaminopyrimidine nucleoside triphosphate  (cytosol)
   Genes: PAS_chr1-1_0062

7. 2,5-Diaminopyrimidine nucleoside triphosphate mutase (25DAPTPM), EC 3.5.4.16
   2,5-Diaminopyrimidine nucleoside triphosphate → 2,5-Diamino-6-(5'-triphosphoryl-3',4'-trihydroxy-2'-oxopentyl)-amino-4-oxopyrimidine  (cytosol)
   Genes: PAS_chr1-1_0062

8. 2-Amino-4-hydroxy-6-(erythro-1,2,3-trihydroxypropyl) dihydropteridine triphosphate hydrolase (OXPTPH), EC 3.5.4.16
   2,5-Diamino-6-(5'-triphosphoryl-3',4'-trihydroxy-2'-oxopentyl)-amino-4-oxopyrimidine → H2O + 2-Amino-4-hydroxy-6-(erythro-1,2,3-trihydroxypropyl)dihydropteridine triphosphate  (cytosol)
   Genes: PAS_chr1-1_0062

9. alkaline phosphatase (Dihydroneopterin) (AKP1), EC 3.1.3.1
   3 H2O + 2-Amino-4-hydroxy-6-(erythro-1,2,3-trihydroxypropyl)dihydropteridine triphosphate → 2 H+ + 3 Phosphate + Dihydroneopterin  (cytosol)
   Genes: PAS_chr2-2_0084

10. formate-tetrahydrofolate ligase (FTHFLi), EC 6.3.4.3
   ATP + Formate + Tetrahydrofolate → Phosphate + ADP + 10-Formyltetrahydrofolate  (cytosol)
   Genes: PAS_chr1-4_0632

11. N-Formyl-tyrosine synthase (NFORTYRS)
   L-Tyrosine + 10-Formyltetrahydrofolate → H+ + Tetrahydrofolate + N-Formyl-L-tyrosine  (cytosol)

12. Tetrahydrofolate:L-glutamate gamma-ligase (ADP-forming) (THFGLUS), EC 6.3.2.17
   L-Glutamate + ATP + Tetrahydrofolate ⇌ H+ + Phosphate + ADP + Tetrahydrofolyl-[Glu](2)  (cytosol)
   Genes: PAS_chr1-4_0009 or PAS_chr4_0196

13. methenyltetrahydrofolate cyclohydrolase (MTHFC), EC 3.5.4.9
   H2O + 5,10-Methenyltetrahydrofolate ⇌ H+ + 10-Formyltetrahydrofolate  (cytosol)
   Genes: PAS_chr1-4_0632

14. folate reductase (FOLR2m), EC 1.5.1.3
   NADP + 7,8-Dihydrofolate ⇌ H+ + NADPH + Folate  (mitochondria)
   Genes: PAS_chr1-4_0697

15. 5,6,7,8-Tetrahydrofolate:NADP+ oxidoreductase (FOLR), EC 1.5.1.3
   2 H+ + 2 NADPH + Folate → 2 NADP + Tetrahydrofolate  (mitochondria)
   Genes: PAS_chr1-4_0697

16. 4-amino-4-deoxychorismate synthase (ADCS), EC 2.6.1.85
   L-Glutamine + chorismate → L-Glutamate + 4-amino-4-deoxychorismate  (cytosol)
   Genes: PAS_chr2-2_0075

17. 4-aminobenzoate synthase (ADCL), EC 4.1.3.38
   4-amino-4-deoxychorismate → H+ + Pyruvate + 4-Aminobenzoate  (cytosol)
   Genes: PAS_chr4_0940

18. dihydropteroate synthase (DHPS), EC 2.5.1.15
   2-Amino-4-hydroxy-6-hydroxymethyl-7,8-dihydropteridine + 4-Aminobenzoate → H2O + Dihydropteroate  (cytosol)
   Genes: PAS_chr2-2_0302

19. dihydrofolate synthase (DHFS), EC 6.3.2.12
   L-Glutamate + ATP + Dihydropteroate → H+ + Phosphate + ADP + 7,8-Dihydrofolate  (cytosol)
   Genes: PAS_chr1-4_0009 or PAS_chr4_0196

20. dihydrofolate reductase (irreversible) (DHFRi), EC 1.5.1.3
   H+ + NADPH + 7,8-Dihydrofolate → NADP + Tetrahydrofolate  (cytosol)
   Genes: PAS_chr1-4_0697

21. dihydropteroate synthase (FOLD3), EC 2.5.1.15
   4-Aminobenzoate + 2-Amino-4-hydroxy-6-hydroxymethyl-7,8-dihydropteridine diphosphate → Diphosphate + Dihydropteroate  (cytosol)
   Genes: PAS_chr2-2_0302

22. dihydroneopterin aldolase (DHNPAm), EC 4.1.2.25
   Dihydroneopterin → 2-Amino-4-hydroxy-6-hydroxymethyl-7,8-dihydropteridine + Glycolaldehyde  (mitochondria)
   Genes: PAS_chr2-2_0302

23. dihydropteroate synthase, mitochondrial (DHPSm), EC 2.5.1.15
   2-Amino-4-hydroxy-6-hydroxymethyl-7,8-dihydropteridine + 4-Aminobenzoate → H2O + Dihydropteroate  (mitochondria)
   Genes: PAS_chr2-2_0302

24. 2-amino-4-hydroxy-6-hydroxymethyldihydropteridine diphosphokinase, mitochondrial (HPPKm), EC 2.7.6.3
   ATP + 2-Amino-4-hydroxy-6-hydroxymethyl-7,8-dihydropteridine → H+ + AMP + 2-Amino-4-hydroxy-6-hydroxymethyl-7,8-dihydropteridine diphosphate  (mitochondria)
   Genes: PAS_chr2-2_0302

25. dihydropteroate synthase, mitochondrial (FOLD3m), EC 2.5.1.15
   2-Amino-4-hydroxy-6-hydroxymethyl-7,8-dihydropteridine diphosphate + 4-Aminobenzoate → Diphosphate + Dihydropteroate  (mitochondria)
   Genes: PAS_chr2-2_0302

26. 5-formethyltetrahydrofolate cyclo-ligase (FTHFCL), EC 6.3.3.2
   ATP + 5-Formyltetrahydrofolate → Phosphate + ADP + 5,10-Methenyltetrahydrofolate  (cytosol)
   Genes: PAS_chr4_0247

27. methylenetetrahydrofolate dehydrogenase (NADP) (MTHFD), EC 1.5.1.15
   NADP + 5,10-Methylenetetrahydrofolate ⇌ NADPH + 5,10-Methenyltetrahydrofolate  (cytosol)
   Genes: PAS_chr1-3_0220

28. methylenetetrahydrofolate dehydrogenase (NAD) (MTHFD2i), EC 1.5.1.15
   NAD+ + 5,10-Methylenetetrahydrofolate → NADH + 5,10-Methenyltetrahydrofolate  (cytosol)
   Genes: PAS_chr1-3_0220

29. methylenetetrahydrofolate dehydrogenase (NADP), mitochondrial (MTHFDm), EC 1.5.1.15
   NADP + 5,10-Methylenetetrahydrofolate ⇌ NADPH + 5,10-Methenyltetrahydrofolate  (mitochondria)
   Genes: PAS_chr1-4_0632

30. tetrahydrofolate aminomethyltransferase, mitochondrial (THFATm), EC 2.1.2.10
   H2O + 5,10-Methenyltetrahydrofolate → H+ + 5-Formyltetrahydrofolate  (mitochondria)
   Genes: PAS_FragB_0053 or PAS_chr2-2_0492 or PAS_FragB_0009 or (PAS_chr1-4_0593 and PAS_chr2-2_0294)

31. 5,10-methylenetetrahydrofolatereductase (NADPH) (MTHFR3), EC 1.5.1.20
   H+ + NADPH + 5,10-Methylenetetrahydrofolate → NADP + 5-Methyltetrahydrofolate  (cytosol)
   Genes: PAS_chr2-2_0145 or PAS_chr2-2_0182

Genes: PAS_chr4_0405, PAS_chr1-4_0697, PAS_chr2-2_0302, PAS_chr1-4_0632, PAS_chr1-1_0062, PAS_chr4_0940, PAS_chr2-2_0075, PAS_chr2-2_0084, PAS_chr1-4_0009, PAS_chr4_0196, PAS_chr4_0247, PAS_chr1-3_0220, PAS_chr2-2_0145, PAS_chr2-2_0182, PAS_FragB_0053, PAS_chr2-2_0492, PAS_FragB_0009, PAS_chr1-4_0593, PAS_chr2-2_0294